One subsystem of bin_023 (David-Lee86/min-com-choc), a genome-scale metabolic model of an organism or community that the file does not name: 5 reactions and 12 genes.

1. L-Histidine ammonia-lyase
   L-histidine -> ammonium + urocanate  (cytosol)
   Genes: (bin_023_contig44_30465_31298_-) or (bin_023_contig44_30027_30446_-)

2. 4,5-Dihydro-4-oxo-5-imidazolepropanoate hydro-lyase
   urocanate + H2O -> 4-imidazolone-5-propanoate  (cytosol)
   Genes: (bin_023_contig44_29463_29972_-) or (bin_023_contig44_28309_29463_-)

3. 4-imidazolone-5-propanoate amidohydrolase
   4-imidazolone-5-propanoate + H2O -> N-formimino-L-glutamate  (cytosol)
   Genes: (bin_023_contig56_1280_1936_+) or (bin_023_contig56_1063_1353_+)

4. N-formimidoyl-L-glutamate iminohydrolase
   H2O + N-formimino-L-glutamate -> ammonium + N-formyl-L-glutamate  (cytosol)
   Genes: (bin_023_contig44_36644_37006_-) or (bin_023_contig44_35901_36152_-)

5. N-formyl-L-glutamate amidohydrolase
   N-formyl-L-glutamate + H2O -> L-glutamate + formate  (cytosol)
   Genes: (bin_023_contig72_38153_38557_-) or (bin_023_contig56_2282_2692_+) or (bin_023_contig56_2019_2339_+) or (bin_023_contig72_37419_38156_-)

Genes: bin_023_contig44_36644_37006_-, bin_023_contig44_35901_36152_-, bin_023_contig44_29463_29972_-, bin_023_contig44_28309_29463_-, bin_023_contig72_38153_38557_-, bin_023_contig56_2282_2692_+, bin_023_contig56_2019_2339_+, bin_023_contig72_37419_38156_-, bin_023_contig56_1280_1936_+, bin_023_contig56_1063_1353_+, bin_023_contig44_30465_31298_-, bin_023_contig44_30027_30446_-

Subsystem: L-histidine degradation II